Cardiolipin Biosynthesis CL(i-14:0/17:0/a-17:0/21:0) (SMP0317544)

Organism: Mus musculus
Category: Metabolite Pathway / Metabolic

Summary
Cardiolipin (CL) is an important component of the inner mitochondrial membrane where it constitutes about 20% of the total lipid composition. It is essential for the optimal function of numerous enzymes that are involved in mitochondrial energy metabolism (Wikipedia). Cardiolipin biosynthesis occurs mainly in the mitochondria, but there also exists an alternative synthesis route for CDP-diacylglycerol that takes place in the endoplasmic reticulum. This second route may supplement this pathway. All membrane-localized enzymes are coloured dark green in the image. First, dihydroxyacetone phosphate (or glycerone phosphate) from glycolysis is used by the cytosolic enzyme glycerol-3-phosphate dehydrogenase [NAD(+)] to synthesize sn-glycerol 3-phosphate. Second, the mitochondrial outer membrane enzyme glycerol-3-phosphate acyltransferase esterifies an acyl-group to the sn-1 position of sn-glycerol 3-phosphate to form 1-acyl-sn-glycerol 3-phosphate (lysophosphatidic acid or LPA). Third, the enzyme 1-acyl-sn-glycerol-3-phosphate acyltransferase converts LPA into phosphatidic acid (PA or 1,2-diacyl-sn-glycerol 3-phosphate) by esterifying an acyl-group to the sn-2 position of the glycerol backbone. PA is then transferred to the inner mitochondrial membrane to continue cardiolipin synthesis. Fourth, magnesium-dependent phosphatidate cytidylyltransferase catalyzes the conversion of PA into CDP-diacylglycerol. Fifth, CDP-diacylglycerol--glycerol-3-phosphate 3-phosphatidyltransferase synthesizes phosphatidylglycerophosphate (PGP). Sixth, phosphatidylglycerophosphatase and protein-tyrosine phosphatase dephosphorylates PGP to form phosphatidylglycerol (PG). Last, cardiolipin synthase catalyzes the synthesis of cardiolipin by transferring a phosphatidyl group from a second CDP-diacylglycerol to PG. It requires a divalent metal cation cofactor.

Reactions among these elements
1. Dihydroxyacetone phosphate + NADH => Glycerol 3-phosphate + NAD; catalyst: Glycerol-3-phosphate dehydrogenase [NAD(+)], cytoplasmic (Gpd1)
2. Isotetradecanoyl-CoA + Glycerol 3-phosphate => Coenzyme A + LysoPA(i-14:0/0:0); catalyst: Glycerol-3-phosphate acyltransferase

Proteins
Glycerol-3-phosphate dehydrogenase [NAD(+)], cytoplasmic (Gpd1, P13707); Glycerol-3-phosphate dehydrogenase [NAD(+)], cytoplasmic (Gpd1, Q5DTS5); 1-Acyl-sn-glycerol-3-phosphate acyltransferase epsilon (Agpat5, Q9D1E8); 1-acyl-sn-glycerol-3-phosphate acyltransferase epsilon (Agpat5, Q8CGN6); Phosphatidate cytidylyltransferase 2 (Cds2, Q99L43); Phosphatidate cytidylyltransferase 2 (Cds2, Q6NSU1); CDP-diacylglycerol--glycerol-3-phosphate 3-phosphatidyltransferase, mitochondrial (Pgs1, Q8BHF7); CDP-diacylglycerol--glycerol-3-phosphate 3-phosphatidyltransferase, mitochondrial (Pgs1, Q8R4R7); Phosphatidylglycerophosphatase and protein-tyrosine phosphatase 1 (Ptpmt1, Q66GT5); Phosphatidylglycerophosphatase and protein-tyrosine phosphatase 1 (Ptpmt1, Q9D622); Glycerol-3-phosphate acyltransferase; Cardiolipin synthase

Genes in the diagram
Gpam, Crls1

Metabolites
Coenzyme A; Cytidine monophosphate; Cytidine triphosphate; Dihydroxyacetone phosphate; Glycerol 3-phosphate; Heptadecanoyl-CoA; Hydrogen Ion; Isotetradecanoyl-CoA; LysoPA(i-14:0/0:0); NAD; NADH; PG(16:0/16:0); Phosphate; Pyrophosphate; Water

References
PMID 3027100, PMID 3755721, PMID 3015943, PMID 1721057, PMID 16682971, PMID 16141072